Cysteine Metabolism in an organism or community that the file does not name
Subsystem of NT5045 (franciscozorrilla/melanie_screen_GEMs), a genome-scale metabolic model of an organism or community that the file does not name. It holds 12 reactions and 10 genes.
The model file names no subsystems; reactions are grouped by the subsystem or pathway that their identifiers have in BiGG, VMH, KEGG or MetaCyc, so a group may be only a fragment of its pathway.

reaction | equation | compartment | EC | gene rule | PMID
AMPTASECG: Alanyl aminopeptidase (cys-gly) | Cys-Gly + H2O => L-Cysteine + Glycine | cytosol | 3.4.13.18 | NZ_NNSR01000046_1_59 | -
AHSERL4: Cysteine synthase  Thiosulfate | O-Acetyl-L-serine + Reduced thioredoxin + Thiosulfate <=> Acetate + L-Cysteine + H+ + Sulfite + Oxidized thioredoxin | cytosol | 2.5.1.47, 2.5.1.49, 4.2.99.8 | NZ_NNSR01000042_1_18 | -
CYSDSF: Cysteine desulfurase | L-Cysteine => L-Alanine + Sulfur | cytosol | - | NZ_NNSR01000046_1_59 | -
SADT2: Sulfate adenyltransferase | ATP + GTP + H2O + Sulfate => Adenosine 5'-phosphosulfate + GDP + Phosphate + Diphosphate | cytosol | 2.7.7.4 | NZ_NNSR01000073_1_190 or (NZ_NNSR01000069_1_69 and NZ_NNSR01000069_1_70) | -
ADSK: Adenylyl-sulfate kinase | Adenosine 5'-phosphosulfate + ATP => ADP + H+ + 3'-Phosphoadenylyl sulfate | cytosol | 2.7.1.25 | NZ_NNSR01000073_1_59 | -
PAPSR: Phosphoadenylyl-sulfate reductase (thioredoxin) | 3'-Phosphoadenylyl sulfate + Reduced thioredoxin => 2 H+ + Adenosine 3',5'-bisphosphate + Sulfite + Oxidized thioredoxin | cytosol | 1.8.4.8 | NZ_NNSR01000013_1_16 | -
BPNT: 3',5'-bisphosphate nucleotidase | H2O + Adenosine 3',5'-bisphosphate => AMP + Phosphate | cytosol | 3.1.3.7 | - | -
SERAT: Serine O-acetyltransferase | Acetyl-CoA + L-Serine <=> O-Acetyl-L-serine + CoA | cytosol | 2.3.1.30 | NZ_NNSR01000028_1_52 or NZ_NNSR01000045_1_54 | -
CYSS: Cysteine synthase | O-Acetyl-L-serine + Hydrogen sulfide => Acetate + L-Cysteine + H+ | cytosol | 2.5.1.65 | NZ_NNSR01000042_1_18 or NZ_NNSR01000069_1_80 | -
CYSS_2: Cysteine synthase | O-Acetyl-L-serine + Hydrogen sulfide => Acetate + L-Cysteine | cytosol | 2.5.1.47, 2.5.1.65 | NZ_NNSR01000042_1_18 | -
SLCYSS: O-acetyl-L-serine sulfhydrylase | O-Acetyl-L-serine + Thiosulfate => Acetate + S-Sulfo-L-cysteine | cytosol | 2.5.1.47 | NZ_NNSR01000042_1_18 | -
SCYSSL: S-sulfo-L-cysteine sulfite lyase | 2 Reduced glutathione + S-Sulfo-L-cysteine => L-Cysteine + Oxidized glutathione + H+ + Sulfite | cytosol | - | - | -